NAD de novo biosynthesis III in an organism or community that the file does not name
Subsystem of filtered-Reactions.tbl (DriesClose/Validation-PaRMMoSaHN), a genome-scale metabolic model of an organism or community that the file does not name. It holds 6 reactions and 4 genes.

- ATP + Nicotinamide ribonucleotide ⇌ NAD + PPi in the cytosol. ATP:nicotinamide-nucleotide adenylyltransferase (EC 2.7.7.18), no gene assigned.
- Iminoaspartate + Glycerone-phosphate → 2 H2O + Phosphate + Quinolinate in the cytosol. glycerone phosphate:iminosuccinate alkyltransferase (cyclizing) (EC 2.5.1.72), encoded by BPNJPA_15115.
- H+ + PRPP + Quinolinate → CO2 + PPi + Nicotinate ribonucleotide in the cytosol. Nicotinate-nucleotide:pyrophosphate phosphoribosyltransferase (carboxylating) (EC 2.4.2.19), encoded by BPNJPA_15105 or BPNJPA_15110.
- ATP + Nicotinate ribonucleotide ⇌ PPi + Deamido-NAD in the cytosol. ATP:nicotinamide-nucleotide adenylyltransferase (EC 2.7.7.18), no gene assigned.
- NH3 + ATP + Deamido-NAD → 2 H+ + NAD + AMP + PPi in the cytosol. deamido-NAD+:ammonia ligase (AMP-forming) (EC 6.3.5.1), encoded by BPNJPA_10820.
- H2O + ATP + L-Glutamine + Deamido-NAD → 2 H+ + NAD + L-Glutamate + AMP + PPi in the cytosol. Deamido-NAD+:L-glutamine amido-ligase (AMP-forming) (EC 6.3.5.1), encoded by BPNJPA_10820.

Genes: BPNJPA_10820, BPNJPA_15105, BPNJPA_15110, BPNJPA_15115